modelPP_galactosidase (edkerk/pcSecYeastSpecies): Reactions with no subsystem (part 80 of 115)
Organism: Komagataella phaffii GS115
18090 reactions and 849 genes.

15449. r_PAS_chr2-1_0016_peptide_translation
   918 H2O + 459 ATP + 459 GTP + 6 L-Tyrosyl-tRNA(Tyr) + 16 L-Alanyl-tRNA(Ala) + 3 L-Arginyl-tRNA(Arg) + 13 L-Asparaginyl-tRNA(Asn) + 3 L-Cysteinyl-tRNA(Cys) + 6 L-Glutaminyl-tRNA(Gln) + 19 Glycyl-tRNA(Gly) + 6 L-Histidyl-tRNA(His) + 12 L-Isoleucyl-tRNA(Ile) + 21 L-Leucyl-tRNA(Leu) + 16 L-Lysine-tRNA (Lys) + 3 L-Methionyl-tRNA (Met) + 11 L-Phenylalanyl-tRNA(Phe) + 14 L-Prolyl-tRNA(Pro) + 16 L-Seryl-tRNA(Ser) + 13 L-Threonyl-tRNA(Thr) + 5 L-Tryptophanyl-tRNA(Trp) + 18 L-Valyl-tRNA(Val) + 14 L-Aspartyl-tRNA(Asp) + 14 L-Glutamyl-tRNA(Glu) => 918 H+ + 918 Phosphate + 459 ADP + 459 GDP + 6 tRNA(Tyr) + 16 tRNA(Ala) + 3 tRNA(Arg) + 13 tRNA(Asn) + 3 tRNA(Cys) + 6 tRNA(Gln) + 19 tRNA(Gly) + 6 tRNA(His) + 12 tRNA(Ile) + 21 tRNA(Leu) + 16 tRNA(Lys) + 3 tRNA(Met) + 11 tRNA(Phe) + 14 tRNA(Pro) + 16 tRNA(Ser) + 13 tRNA(Thr) + 5 tRNA(Trp) + 18 tRNA(Val) + 14 tRNA(Asp) + 14 tRNA (Glu) + PAS_chr2-1_0016_peptide  (cytoplasm)

15450. r_PAS_chr2-1_0037_peptide_translation
   1230 H2O + 615 ATP + 615 GTP + 12 L-Tyrosyl-tRNA(Tyr) + 19 L-Alanyl-tRNA(Ala) + 14 L-Arginyl-tRNA(Arg) + 8 L-Asparaginyl-tRNA(Asn) + 4 L-Cysteinyl-tRNA(Cys) + 12 L-Glutaminyl-tRNA(Gln) + 36 Glycyl-tRNA(Gly) + 3 L-Histidyl-tRNA(His) + 16 L-Isoleucyl-tRNA(Ile) + 28 L-Leucyl-tRNA(Leu) + 22 L-Lysine-tRNA (Lys) + 7 L-Methionyl-tRNA (Met) + 13 L-Phenylalanyl-tRNA(Phe) + 13 L-Prolyl-tRNA(Pro) + 11 L-Seryl-tRNA(Ser) + 21 L-Threonyl-tRNA(Thr) + 5 L-Tryptophanyl-tRNA(Trp) + 24 L-Valyl-tRNA(Val) + 14 L-Aspartyl-tRNA(Asp) + 25 L-Glutamyl-tRNA(Glu) => 1230 H+ + 1230 Phosphate + 615 ADP + 615 GDP + 12 tRNA(Tyr) + 19 tRNA(Ala) + 14 tRNA(Arg) + 8 tRNA(Asn) + 4 tRNA(Cys) + 12 tRNA(Gln) + 36 tRNA(Gly) + 3 tRNA(His) + 16 tRNA(Ile) + 28 tRNA(Leu) + 22 tRNA(Lys) + 7 tRNA(Met) + 13 tRNA(Phe) + 13 tRNA(Pro) + 11 tRNA(Ser) + 21 tRNA(Thr) + 5 tRNA(Trp) + 24 tRNA(Val) + 14 tRNA(Asp) + 25 tRNA (Glu) + PAS_chr2-1_0037_peptide  (cytoplasm)

15451. r_PAS_chr2-1_0047_peptide_translation
   606 H2O + 303 ATP + 303 GTP + 4 L-Tyrosyl-tRNA(Tyr) + 11 L-Alanyl-tRNA(Ala) + 5 L-Arginyl-tRNA(Arg) + 6 L-Asparaginyl-tRNA(Asn) + 5 L-Cysteinyl-tRNA(Cys) + 3 L-Glutaminyl-tRNA(Gln) + 17 Glycyl-tRNA(Gly) + 3 L-Histidyl-tRNA(His) + 8 L-Isoleucyl-tRNA(Ile) + 13 L-Leucyl-tRNA(Leu) + 12 L-Lysine-tRNA (Lys) + 6 L-Methionyl-tRNA (Met) + 4 L-Phenylalanyl-tRNA(Phe) + 4 L-Prolyl-tRNA(Pro) + 10 L-Seryl-tRNA(Ser) + 7 L-Threonyl-tRNA(Thr) + L-Tryptophanyl-tRNA(Trp) + 9 L-Valyl-tRNA(Val) + 7 L-Aspartyl-tRNA(Asp) + 16 L-Glutamyl-tRNA(Glu) => 606 H+ + 606 Phosphate + 303 ADP + 303 GDP + 4 tRNA(Tyr) + 11 tRNA(Ala) + 5 tRNA(Arg) + 6 tRNA(Asn) + 5 tRNA(Cys) + 3 tRNA(Gln) + 17 tRNA(Gly) + 3 tRNA(His) + 8 tRNA(Ile) + 13 tRNA(Leu) + 12 tRNA(Lys) + 6 tRNA(Met) + 4 tRNA(Phe) + 4 tRNA(Pro) + 10 tRNA(Ser) + 7 tRNA(Thr) + tRNA(Trp) + 9 tRNA(Val) + 7 tRNA(Asp) + 16 tRNA (Glu) + PAS_chr2-1_0047_peptide  (cytoplasm)

15452. r_PAS_chr2-1_0049_peptide_translation
   2346 H2O + 1173 ATP + 1173 GTP + 31 L-Tyrosyl-tRNA(Tyr) + 40 L-Alanyl-tRNA(Ala) + 16 L-Arginyl-tRNA(Arg) + 22 L-Asparaginyl-tRNA(Asn) + 14 L-Cysteinyl-tRNA(Cys) + 13 L-Glutaminyl-tRNA(Gln) + 38 Glycyl-tRNA(Gly) + 7 L-Histidyl-tRNA(His) + 52 L-Isoleucyl-tRNA(Ile) + 60 L-Leucyl-tRNA(Leu) + 30 L-Lysine-tRNA (Lys) + 13 L-Methionyl-tRNA (Met) + 43 L-Phenylalanyl-tRNA(Phe) + 26 L-Prolyl-tRNA(Pro) + 55 L-Seryl-tRNA(Ser) + 31 L-Threonyl-tRNA(Thr) + 13 L-Tryptophanyl-tRNA(Trp) + 39 L-Valyl-tRNA(Val) + 19 L-Aspartyl-tRNA(Asp) + 24 L-Glutamyl-tRNA(Glu) => 2346 H+ + 2346 Phosphate + 1173 ADP + 1173 GDP + 31 tRNA(Tyr) + 40 tRNA(Ala) + 16 tRNA(Arg) + 22 tRNA(Asn) + 14 tRNA(Cys) + 13 tRNA(Gln) + 38 tRNA(Gly) + 7 tRNA(His) + 52 tRNA(Ile) + 60 tRNA(Leu) + 30 tRNA(Lys) + 13 tRNA(Met) + 43 tRNA(Phe) + 26 tRNA(Pro) + 55 tRNA(Ser) + 31 tRNA(Thr) + 13 tRNA(Trp) + 39 tRNA(Val) + 19 tRNA(Asp) + 24 tRNA (Glu) + PAS_chr2-1_0049_peptide  (cytoplasm)

15453. r_PAS_chr2-1_0055_peptide_translation
   2838 H2O + 1419 ATP + 1419 GTP + 25 L-Tyrosyl-tRNA(Tyr) + 69 L-Alanyl-tRNA(Ala) + 20 L-Arginyl-tRNA(Arg) + 22 L-Asparaginyl-tRNA(Asn) + 10 L-Cysteinyl-tRNA(Cys) + 18 L-Glutaminyl-tRNA(Gln) + 59 Glycyl-tRNA(Gly) + 12 L-Histidyl-tRNA(His) + 50 L-Isoleucyl-tRNA(Ile) + 77 L-Leucyl-tRNA(Leu) + 22 L-Lysine-tRNA (Lys) + 24 L-Methionyl-tRNA (Met) + 43 L-Phenylalanyl-tRNA(Phe) + 24 L-Prolyl-tRNA(Pro) + 62 L-Seryl-tRNA(Ser) + 54 L-Threonyl-tRNA(Thr) + 15 L-Tryptophanyl-tRNA(Trp) + 52 L-Valyl-tRNA(Val) + 20 L-Aspartyl-tRNA(Asp) + 31 L-Glutamyl-tRNA(Glu) => 2838 H+ + 2838 Phosphate + 1419 ADP + 1419 GDP + 25 tRNA(Tyr) + 69 tRNA(Ala) + 20 tRNA(Arg) + 22 tRNA(Asn) + 10 tRNA(Cys) + 18 tRNA(Gln) + 59 tRNA(Gly) + 12 tRNA(His) + 50 tRNA(Ile) + 77 tRNA(Leu) + 22 tRNA(Lys) + 24 tRNA(Met) + 43 tRNA(Phe) + 24 tRNA(Pro) + 62 tRNA(Ser) + 54 tRNA(Thr) + 15 tRNA(Trp) + 52 tRNA(Val) + 20 tRNA(Asp) + 31 tRNA (Glu) + PAS_chr2-1_0055_peptide  (cytoplasm)

15454. r_PAS_chr2-1_0057_peptide_translation
   6110 H2O + 3055 ATP + 3055 GTP + 59 L-Tyrosyl-tRNA(Tyr) + 88 L-Alanyl-tRNA(Ala) + 83 L-Arginyl-tRNA(Arg) + 81 L-Asparaginyl-tRNA(Asn) + 23 L-Cysteinyl-tRNA(Cys) + 51 L-Glutaminyl-tRNA(Gln) + 86 Glycyl-tRNA(Gly) + 25 L-Histidyl-tRNA(His) + 111 L-Isoleucyl-tRNA(Ile) + 141 L-Leucyl-tRNA(Leu) + 101 L-Lysine-tRNA (Lys) + 41 L-Methionyl-tRNA (Met) + 73 L-Phenylalanyl-tRNA(Phe) + 58 L-Prolyl-tRNA(Pro) + 124 L-Seryl-tRNA(Ser) + 84 L-Threonyl-tRNA(Thr) + 19 L-Tryptophanyl-tRNA(Trp) + 87 L-Valyl-tRNA(Val) + 93 L-Aspartyl-tRNA(Asp) + 99 L-Glutamyl-tRNA(Glu) => 6110 H+ + 6110 Phosphate + 3055 ADP + 3055 GDP + 59 tRNA(Tyr) + 88 tRNA(Ala) + 83 tRNA(Arg) + 81 tRNA(Asn) + 23 tRNA(Cys) + 51 tRNA(Gln) + 86 tRNA(Gly) + 25 tRNA(His) + 111 tRNA(Ile) + 141 tRNA(Leu) + 101 tRNA(Lys) + 41 tRNA(Met) + 73 tRNA(Phe) + 58 tRNA(Pro) + 124 tRNA(Ser) + 84 tRNA(Thr) + 19 tRNA(Trp) + 87 tRNA(Val) + 93 tRNA(Asp) + 99 tRNA (Glu) + PAS_chr2-1_0057_peptide  (cytoplasm)

15455. r_PAS_chr2-1_0060_peptide_translation
   934 H2O + 467 ATP + 467 GTP + 3 L-Tyrosyl-tRNA(Tyr) + 11 L-Alanyl-tRNA(Ala) + 7 L-Arginyl-tRNA(Arg) + 12 L-Asparaginyl-tRNA(Asn) + 2 L-Cysteinyl-tRNA(Cys) + 16 L-Glutaminyl-tRNA(Gln) + 11 Glycyl-tRNA(Gly) + 6 L-Histidyl-tRNA(His) + 13 L-Isoleucyl-tRNA(Ile) + 20 L-Leucyl-tRNA(Leu) + 13 L-Lysine-tRNA (Lys) + 7 L-Methionyl-tRNA (Met) + 17 L-Phenylalanyl-tRNA(Phe) + 13 L-Prolyl-tRNA(Pro) + 19 L-Seryl-tRNA(Ser) + 16 L-Threonyl-tRNA(Thr) + 2 L-Tryptophanyl-tRNA(Trp) + 13 L-Valyl-tRNA(Val) + 14 L-Aspartyl-tRNA(Asp) + 18 L-Glutamyl-tRNA(Glu) => 934 H+ + 934 Phosphate + 467 ADP + 467 GDP + 3 tRNA(Tyr) + 11 tRNA(Ala) + 7 tRNA(Arg) + 12 tRNA(Asn) + 2 tRNA(Cys) + 16 tRNA(Gln) + 11 tRNA(Gly) + 6 tRNA(His) + 13 tRNA(Ile) + 20 tRNA(Leu) + 13 tRNA(Lys) + 7 tRNA(Met) + 17 tRNA(Phe) + 13 tRNA(Pro) + 19 tRNA(Ser) + 16 tRNA(Thr) + 2 tRNA(Trp) + 13 tRNA(Val) + 14 tRNA(Asp) + 18 tRNA (Glu) + PAS_chr2-1_0060_peptide  (cytoplasm)

15456. r_PAS_chr2-1_0065_peptide_translation
   4758 H2O + 2379 ATP + 2379 GTP + 48 L-Tyrosyl-tRNA(Tyr) + 69 L-Alanyl-tRNA(Ala) + 66 L-Arginyl-tRNA(Arg) + 60 L-Asparaginyl-tRNA(Asn) + 21 L-Cysteinyl-tRNA(Cys) + 39 L-Glutaminyl-tRNA(Gln) + 63 Glycyl-tRNA(Gly) + 27 L-Histidyl-tRNA(His) + 79 L-Isoleucyl-tRNA(Ile) + 100 L-Leucyl-tRNA(Leu) + 58 L-Lysine-tRNA (Lys) + 28 L-Methionyl-tRNA (Met) + 57 L-Phenylalanyl-tRNA(Phe) + 55 L-Prolyl-tRNA(Pro) + 112 L-Seryl-tRNA(Ser) + 71 L-Threonyl-tRNA(Thr) + 20 L-Tryptophanyl-tRNA(Trp) + 80 L-Valyl-tRNA(Val) + 81 L-Aspartyl-tRNA(Asp) + 55 L-Glutamyl-tRNA(Glu) => 4758 H+ + 4758 Phosphate + 2379 ADP + 2379 GDP + 48 tRNA(Tyr) + 69 tRNA(Ala) + 66 tRNA(Arg) + 60 tRNA(Asn) + 21 tRNA(Cys) + 39 tRNA(Gln) + 63 tRNA(Gly) + 27 tRNA(His) + 79 tRNA(Ile) + 100 tRNA(Leu) + 58 tRNA(Lys) + 28 tRNA(Met) + 57 tRNA(Phe) + 55 tRNA(Pro) + 112 tRNA(Ser) + 71 tRNA(Thr) + 20 tRNA(Trp) + 80 tRNA(Val) + 81 tRNA(Asp) + 55 tRNA (Glu) + PAS_chr2-1_0065_peptide  (cytoplasm)

15457. r_PAS_chr2-1_0067_peptide_translation
   1570 H2O + 785 ATP + 785 GTP + 10 L-Tyrosyl-tRNA(Tyr) + 22 L-Alanyl-tRNA(Ala) + 12 L-Arginyl-tRNA(Arg) + 16 L-Asparaginyl-tRNA(Asn) + 3 L-Cysteinyl-tRNA(Cys) + 18 L-Glutaminyl-tRNA(Gln) + 28 Glycyl-tRNA(Gly) + 8 L-Histidyl-tRNA(His) + 18 L-Isoleucyl-tRNA(Ile) + 40 L-Leucyl-tRNA(Leu) + 36 L-Lysine-tRNA (Lys) + 8 L-Methionyl-tRNA (Met) + 15 L-Phenylalanyl-tRNA(Phe) + 15 L-Prolyl-tRNA(Pro) + 34 L-Seryl-tRNA(Ser) + 24 L-Threonyl-tRNA(Thr) + 2 L-Tryptophanyl-tRNA(Trp) + 24 L-Valyl-tRNA(Val) + 19 L-Aspartyl-tRNA(Asp) + 40 L-Glutamyl-tRNA(Glu) => 1570 H+ + 1570 Phosphate + 785 ADP + 785 GDP + 10 tRNA(Tyr) + 22 tRNA(Ala) + 12 tRNA(Arg) + 16 tRNA(Asn) + 3 tRNA(Cys) + 18 tRNA(Gln) + 28 tRNA(Gly) + 8 tRNA(His) + 18 tRNA(Ile) + 40 tRNA(Leu) + 36 tRNA(Lys) + 8 tRNA(Met) + 15 tRNA(Phe) + 15 tRNA(Pro) + 34 tRNA(Ser) + 24 tRNA(Thr) + 2 tRNA(Trp) + 24 tRNA(Val) + 19 tRNA(Asp) + 40 tRNA (Glu) + PAS_chr2-1_0067_peptide  (cytoplasm)

15458. r_PAS_chr2-1_0072_peptide_translation
   1986 H2O + 993 ATP + 993 GTP + 20 L-Tyrosyl-tRNA(Tyr) + 48 L-Alanyl-tRNA(Ala) + 20 L-Arginyl-tRNA(Arg) + 23 L-Asparaginyl-tRNA(Asn) + 2 L-Cysteinyl-tRNA(Cys) + 18 L-Glutaminyl-tRNA(Gln) + 36 Glycyl-tRNA(Gly) + 23 L-Histidyl-tRNA(His) + 29 L-Isoleucyl-tRNA(Ile) + 43 L-Leucyl-tRNA(Leu) + 38 L-Lysine-tRNA (Lys) + 12 L-Methionyl-tRNA (Met) + 23 L-Phenylalanyl-tRNA(Phe) + 17 L-Prolyl-tRNA(Pro) + 25 L-Seryl-tRNA(Ser) + 27 L-Threonyl-tRNA(Thr) + 15 L-Tryptophanyl-tRNA(Trp) + 31 L-Valyl-tRNA(Val) + 28 L-Aspartyl-tRNA(Asp) + 18 L-Glutamyl-tRNA(Glu) => 1986 H+ + 1986 Phosphate + 993 ADP + 993 GDP + 20 tRNA(Tyr) + 48 tRNA(Ala) + 20 tRNA(Arg) + 23 tRNA(Asn) + 2 tRNA(Cys) + 18 tRNA(Gln) + 36 tRNA(Gly) + 23 tRNA(His) + 29 tRNA(Ile) + 43 tRNA(Leu) + 38 tRNA(Lys) + 12 tRNA(Met) + 23 tRNA(Phe) + 17 tRNA(Pro) + 25 tRNA(Ser) + 27 tRNA(Thr) + 15 tRNA(Trp) + 31 tRNA(Val) + 28 tRNA(Asp) + 18 tRNA (Glu) + PAS_chr2-1_0072_peptide  (cytoplasm)

15459. r_PAS_chr2-1_0089_peptide_translation
   4010 H2O + 2005 ATP + 2005 GTP + 35 L-Tyrosyl-tRNA(Tyr) + 63 L-Alanyl-tRNA(Ala) + 50 L-Arginyl-tRNA(Arg) + 42 L-Asparaginyl-tRNA(Asn) + 9 L-Cysteinyl-tRNA(Cys) + 46 L-Glutaminyl-tRNA(Gln) + 68 Glycyl-tRNA(Gly) + 32 L-Histidyl-tRNA(His) + 63 L-Isoleucyl-tRNA(Ile) + 83 L-Leucyl-tRNA(Leu) + 63 L-Lysine-tRNA (Lys) + 17 L-Methionyl-tRNA (Met) + 45 L-Phenylalanyl-tRNA(Phe) + 54 L-Prolyl-tRNA(Pro) + 83 L-Seryl-tRNA(Ser) + 43 L-Threonyl-tRNA(Thr) + 15 L-Tryptophanyl-tRNA(Trp) + 65 L-Valyl-tRNA(Val) + 55 L-Aspartyl-tRNA(Asp) + 71 L-Glutamyl-tRNA(Glu) => 4010 H+ + 4010 Phosphate + 2005 ADP + 2005 GDP + 35 tRNA(Tyr) + 63 tRNA(Ala) + 50 tRNA(Arg) + 42 tRNA(Asn) + 9 tRNA(Cys) + 46 tRNA(Gln) + 68 tRNA(Gly) + 32 tRNA(His) + 63 tRNA(Ile) + 83 tRNA(Leu) + 63 tRNA(Lys) + 17 tRNA(Met) + 45 tRNA(Phe) + 54 tRNA(Pro) + 83 tRNA(Ser) + 43 tRNA(Thr) + 15 tRNA(Trp) + 65 tRNA(Val) + 55 tRNA(Asp) + 71 tRNA (Glu) + PAS_chr2-1_0089_peptide  (cytoplasm)

15460. r_PAS_chr2-1_0090_peptide_translation
   2050 H2O + 1025 ATP + 1025 GTP + 20 L-Tyrosyl-tRNA(Tyr) + 36 L-Alanyl-tRNA(Ala) + 16 L-Arginyl-tRNA(Arg) + 26 L-Asparaginyl-tRNA(Asn) + 8 L-Cysteinyl-tRNA(Cys) + 16 L-Glutaminyl-tRNA(Gln) + 32 Glycyl-tRNA(Gly) + 13 L-Histidyl-tRNA(His) + 37 L-Isoleucyl-tRNA(Ile) + 49 L-Leucyl-tRNA(Leu) + 51 L-Lysine-tRNA (Lys) + 14 L-Methionyl-tRNA (Met) + 20 L-Phenylalanyl-tRNA(Phe) + 28 L-Prolyl-tRNA(Pro) + 34 L-Seryl-tRNA(Ser) + 30 L-Threonyl-tRNA(Thr) + 6 L-Tryptophanyl-tRNA(Trp) + 22 L-Valyl-tRNA(Val) + 23 L-Aspartyl-tRNA(Asp) + 31 L-Glutamyl-tRNA(Glu) => 2050 H+ + 2050 Phosphate + 1025 ADP + 1025 GDP + 20 tRNA(Tyr) + 36 tRNA(Ala) + 16 tRNA(Arg) + 26 tRNA(Asn) + 8 tRNA(Cys) + 16 tRNA(Gln) + 32 tRNA(Gly) + 13 tRNA(His) + 37 tRNA(Ile) + 49 tRNA(Leu) + 51 tRNA(Lys) + 14 tRNA(Met) + 20 tRNA(Phe) + 28 tRNA(Pro) + 34 tRNA(Ser) + 30 tRNA(Thr) + 6 tRNA(Trp) + 22 tRNA(Val) + 23 tRNA(Asp) + 31 tRNA (Glu) + PAS_chr2-1_0090_peptide  (cytoplasm)

15461. r_PAS_chr2-1_0093_peptide_translation
   1774 H2O + 887 ATP + 887 GTP + 18 L-Tyrosyl-tRNA(Tyr) + 24 L-Alanyl-tRNA(Ala) + 13 L-Arginyl-tRNA(Arg) + 28 L-Asparaginyl-tRNA(Asn) + L-Cysteinyl-tRNA(Cys) + 8 L-Glutaminyl-tRNA(Gln) + 34 Glycyl-tRNA(Gly) + 7 L-Histidyl-tRNA(His) + 55 L-Isoleucyl-tRNA(Ile) + 40 L-Leucyl-tRNA(Leu) + 36 L-Lysine-tRNA (Lys) + 3 L-Methionyl-tRNA (Met) + 22 L-Phenylalanyl-tRNA(Phe) + 17 L-Prolyl-tRNA(Pro) + 33 L-Seryl-tRNA(Ser) + 25 L-Threonyl-tRNA(Thr) + 2 L-Tryptophanyl-tRNA(Trp) + 26 L-Valyl-tRNA(Val) + 22 L-Aspartyl-tRNA(Asp) + 29 L-Glutamyl-tRNA(Glu) => 1774 H+ + 1774 Phosphate + 887 ADP + 887 GDP + 18 tRNA(Tyr) + 24 tRNA(Ala) + 13 tRNA(Arg) + 28 tRNA(Asn) + tRNA(Cys) + 8 tRNA(Gln) + 34 tRNA(Gly) + 7 tRNA(His) + 55 tRNA(Ile) + 40 tRNA(Leu) + 36 tRNA(Lys) + 3 tRNA(Met) + 22 tRNA(Phe) + 17 tRNA(Pro) + 33 tRNA(Ser) + 25 tRNA(Thr) + 2 tRNA(Trp) + 26 tRNA(Val) + 22 tRNA(Asp) + 29 tRNA (Glu) + PAS_chr2-1_0093_peptide  (cytoplasm)

15462. r_PAS_chr2-1_0100_peptide_translation
   990 H2O + 495 ATP + 495 GTP + 4 L-Tyrosyl-tRNA(Tyr) + 22 L-Alanyl-tRNA(Ala) + 5 L-Arginyl-tRNA(Arg) + 13 L-Asparaginyl-tRNA(Asn) + 10 L-Glutaminyl-tRNA(Gln) + 10 Glycyl-tRNA(Gly) + 5 L-Histidyl-tRNA(His) + 10 L-Isoleucyl-tRNA(Ile) + 16 L-Leucyl-tRNA(Leu) + 23 L-Lysine-tRNA (Lys) + 3 L-Methionyl-tRNA (Met) + 5 L-Phenylalanyl-tRNA(Phe) + 9 L-Prolyl-tRNA(Pro) + 20 L-Seryl-tRNA(Ser) + 12 L-Threonyl-tRNA(Thr) + L-Tryptophanyl-tRNA(Trp) + 19 L-Valyl-tRNA(Val) + 21 L-Aspartyl-tRNA(Asp) + 39 L-Glutamyl-tRNA(Glu) => 990 H+ + 990 Phosphate + 495 ADP + 495 GDP + 4 tRNA(Tyr) + 22 tRNA(Ala) + 5 tRNA(Arg) + 13 tRNA(Asn) + 10 tRNA(Gln) + 10 tRNA(Gly) + 5 tRNA(His) + 10 tRNA(Ile) + 16 tRNA(Leu) + 23 tRNA(Lys) + 3 tRNA(Met) + 5 tRNA(Phe) + 9 tRNA(Pro) + 20 tRNA(Ser) + 12 tRNA(Thr) + tRNA(Trp) + 19 tRNA(Val) + 21 tRNA(Asp) + 39 tRNA (Glu) + PAS_chr2-1_0100_peptide  (cytoplasm)

15463. r_PAS_chr2-1_0101_peptide_translation
   1398 H2O + 699 ATP + 699 GTP + 11 L-Tyrosyl-tRNA(Tyr) + 15 L-Alanyl-tRNA(Ala) + 13 L-Arginyl-tRNA(Arg) + 17 L-Asparaginyl-tRNA(Asn) + 5 L-Cysteinyl-tRNA(Cys) + 16 L-Glutaminyl-tRNA(Gln) + 15 Glycyl-tRNA(Gly) + 9 L-Histidyl-tRNA(His) + 24 L-Isoleucyl-tRNA(Ile) + 37 L-Leucyl-tRNA(Leu) + 31 L-Lysine-tRNA (Lys) + 8 L-Methionyl-tRNA (Met) + 18 L-Phenylalanyl-tRNA(Phe) + 6 L-Prolyl-tRNA(Pro) + 28 L-Seryl-tRNA(Ser) + 20 L-Threonyl-tRNA(Thr) + 3 L-Tryptophanyl-tRNA(Trp) + 23 L-Valyl-tRNA(Val) + 30 L-Aspartyl-tRNA(Asp) + 20 L-Glutamyl-tRNA(Glu) => 1398 H+ + 1398 Phosphate + 699 ADP + 699 GDP + 11 tRNA(Tyr) + 15 tRNA(Ala) + 13 tRNA(Arg) + 17 tRNA(Asn) + 5 tRNA(Cys) + 16 tRNA(Gln) + 15 tRNA(Gly) + 9 tRNA(His) + 24 tRNA(Ile) + 37 tRNA(Leu) + 31 tRNA(Lys) + 8 tRNA(Met) + 18 tRNA(Phe) + 6 tRNA(Pro) + 28 tRNA(Ser) + 20 tRNA(Thr) + 3 tRNA(Trp) + 23 tRNA(Val) + 30 tRNA(Asp) + 20 tRNA (Glu) + PAS_chr2-1_0101_peptide  (cytoplasm)

15464. r_PAS_chr2-1_0103_peptide_translation
   1878 H2O + 939 ATP + 939 GTP + 28 L-Tyrosyl-tRNA(Tyr) + 30 L-Alanyl-tRNA(Ala) + 20 L-Arginyl-tRNA(Arg) + 25 L-Asparaginyl-tRNA(Asn) + 8 L-Cysteinyl-tRNA(Cys) + 17 L-Glutaminyl-tRNA(Gln) + 32 Glycyl-tRNA(Gly) + 7 L-Histidyl-tRNA(His) + 19 L-Isoleucyl-tRNA(Ile) + 55 L-Leucyl-tRNA(Leu) + 13 L-Lysine-tRNA (Lys) + 6 L-Methionyl-tRNA (Met) + 25 L-Phenylalanyl-tRNA(Phe) + 21 L-Prolyl-tRNA(Pro) + 35 L-Seryl-tRNA(Ser) + 29 L-Threonyl-tRNA(Thr) + 5 L-Tryptophanyl-tRNA(Trp) + 26 L-Valyl-tRNA(Val) + 34 L-Aspartyl-tRNA(Asp) + 34 L-Glutamyl-tRNA(Glu) => 1878 H+ + 1878 Phosphate + 939 ADP + 939 GDP + 28 tRNA(Tyr) + 30 tRNA(Ala) + 20 tRNA(Arg) + 25 tRNA(Asn) + 8 tRNA(Cys) + 17 tRNA(Gln) + 32 tRNA(Gly) + 7 tRNA(His) + 19 tRNA(Ile) + 55 tRNA(Leu) + 13 tRNA(Lys) + 6 tRNA(Met) + 25 tRNA(Phe) + 21 tRNA(Pro) + 35 tRNA(Ser) + 29 tRNA(Thr) + 5 tRNA(Trp) + 26 tRNA(Val) + 34 tRNA(Asp) + 34 tRNA (Glu) + PAS_chr2-1_0103_peptide  (cytoplasm)

15465. r_PAS_chr2-1_0107_peptide_translation
   1790 H2O + 895 ATP + 895 GTP + 14 L-Tyrosyl-tRNA(Tyr) + 31 L-Alanyl-tRNA(Ala) + 19 L-Arginyl-tRNA(Arg) + 20 L-Asparaginyl-tRNA(Asn) + 8 L-Cysteinyl-tRNA(Cys) + 18 L-Glutaminyl-tRNA(Gln) + 27 Glycyl-tRNA(Gly) + 11 L-Histidyl-tRNA(His) + 25 L-Isoleucyl-tRNA(Ile) + 38 L-Leucyl-tRNA(Leu) + 30 L-Lysine-tRNA (Lys) + 8 L-Methionyl-tRNA (Met) + 32 L-Phenylalanyl-tRNA(Phe) + 23 L-Prolyl-tRNA(Pro) + 32 L-Seryl-tRNA(Ser) + 22 L-Threonyl-tRNA(Thr) + 7 L-Tryptophanyl-tRNA(Trp) + 25 L-Valyl-tRNA(Val) + 23 L-Aspartyl-tRNA(Asp) + 34 L-Glutamyl-tRNA(Glu) => 1790 H+ + 1790 Phosphate + 895 ADP + 895 GDP + 14 tRNA(Tyr) + 31 tRNA(Ala) + 19 tRNA(Arg) + 20 tRNA(Asn) + 8 tRNA(Cys) + 18 tRNA(Gln) + 27 tRNA(Gly) + 11 tRNA(His) + 25 tRNA(Ile) + 38 tRNA(Leu) + 30 tRNA(Lys) + 8 tRNA(Met) + 32 tRNA(Phe) + 23 tRNA(Pro) + 32 tRNA(Ser) + 22 tRNA(Thr) + 7 tRNA(Trp) + 25 tRNA(Val) + 23 tRNA(Asp) + 34 tRNA (Glu) + PAS_chr2-1_0107_peptide  (cytoplasm)

15466. r_PAS_chr2-1_0110_peptide_translation
   1802 H2O + 901 ATP + 901 GTP + 24 L-Tyrosyl-tRNA(Tyr) + 22 L-Alanyl-tRNA(Ala) + 28 L-Arginyl-tRNA(Arg) + 19 L-Asparaginyl-tRNA(Asn) + 5 L-Cysteinyl-tRNA(Cys) + 15 L-Glutaminyl-tRNA(Gln) + 20 Glycyl-tRNA(Gly) + 7 L-Histidyl-tRNA(His) + 38 L-Isoleucyl-tRNA(Ile) + 39 L-Leucyl-tRNA(Leu) + 32 L-Lysine-tRNA (Lys) + 13 L-Methionyl-tRNA (Met) + 12 L-Phenylalanyl-tRNA(Phe) + 17 L-Prolyl-tRNA(Pro) + 35 L-Seryl-tRNA(Ser) + 20 L-Threonyl-tRNA(Thr) + 7 L-Tryptophanyl-tRNA(Trp) + 29 L-Valyl-tRNA(Val) + 30 L-Aspartyl-tRNA(Asp) + 38 L-Glutamyl-tRNA(Glu) => 1802 H+ + 1802 Phosphate + 901 ADP + 901 GDP + 24 tRNA(Tyr) + 22 tRNA(Ala) + 28 tRNA(Arg) + 19 tRNA(Asn) + 5 tRNA(Cys) + 15 tRNA(Gln) + 20 tRNA(Gly) + 7 tRNA(His) + 38 tRNA(Ile) + 39 tRNA(Leu) + 32 tRNA(Lys) + 13 tRNA(Met) + 12 tRNA(Phe) + 17 tRNA(Pro) + 35 tRNA(Ser) + 20 tRNA(Thr) + 7 tRNA(Trp) + 29 tRNA(Val) + 30 tRNA(Asp) + 38 tRNA (Glu) + PAS_chr2-1_0110_peptide  (cytoplasm)

15467. r_PAS_chr2-1_0111_peptide_translation
   898 H2O + 449 ATP + 449 GTP + 8 L-Tyrosyl-tRNA(Tyr) + 8 L-Alanyl-tRNA(Ala) + 13 L-Arginyl-tRNA(Arg) + 10 L-Asparaginyl-tRNA(Asn) + 2 L-Cysteinyl-tRNA(Cys) + 10 L-Glutaminyl-tRNA(Gln) + 15 Glycyl-tRNA(Gly) + 4 L-Histidyl-tRNA(His) + 22 L-Isoleucyl-tRNA(Ile) + 27 L-Leucyl-tRNA(Leu) + 18 L-Lysine-tRNA (Lys) + 3 L-Methionyl-tRNA (Met) + 6 L-Phenylalanyl-tRNA(Phe) + 14 L-Prolyl-tRNA(Pro) + 15 L-Seryl-tRNA(Ser) + 10 L-Threonyl-tRNA(Thr) + 2 L-Tryptophanyl-tRNA(Trp) + 9 L-Valyl-tRNA(Val) + 14 L-Aspartyl-tRNA(Asp) + 14 L-Glutamyl-tRNA(Glu) => 898 H+ + 898 Phosphate + 449 ADP + 449 GDP + 8 tRNA(Tyr) + 8 tRNA(Ala) + 13 tRNA(Arg) + 10 tRNA(Asn) + 2 tRNA(Cys) + 10 tRNA(Gln) + 15 tRNA(Gly) + 4 tRNA(His) + 22 tRNA(Ile) + 27 tRNA(Leu) + 18 tRNA(Lys) + 3 tRNA(Met) + 6 tRNA(Phe) + 14 tRNA(Pro) + 15 tRNA(Ser) + 10 tRNA(Thr) + 2 tRNA(Trp) + 9 tRNA(Val) + 14 tRNA(Asp) + 14 tRNA (Glu) + PAS_chr2-1_0111_peptide  (cytoplasm)

15468. r_PAS_chr2-1_0115_peptide_translation
   2178 H2O + 1089 ATP + 1089 GTP + 23 L-Tyrosyl-tRNA(Tyr) + 35 L-Alanyl-tRNA(Ala) + 37 L-Arginyl-tRNA(Arg) + 19 L-Asparaginyl-tRNA(Asn) + 7 L-Cysteinyl-tRNA(Cys) + 15 L-Glutaminyl-tRNA(Gln) + 35 Glycyl-tRNA(Gly) + 13 L-Histidyl-tRNA(His) + 26 L-Isoleucyl-tRNA(Ile) + 55 L-Leucyl-tRNA(Leu) + 33 L-Lysine-tRNA (Lys) + 8 L-Methionyl-tRNA (Met) + 32 L-Phenylalanyl-tRNA(Phe) + 39 L-Prolyl-tRNA(Pro) + 32 L-Seryl-tRNA(Ser) + 29 L-Threonyl-tRNA(Thr) + 9 L-Tryptophanyl-tRNA(Trp) + 33 L-Valyl-tRNA(Val) + 35 L-Aspartyl-tRNA(Asp) + 29 L-Glutamyl-tRNA(Glu) => 2178 H+ + 2178 Phosphate + 1089 ADP + 1089 GDP + 23 tRNA(Tyr) + 35 tRNA(Ala) + 37 tRNA(Arg) + 19 tRNA(Asn) + 7 tRNA(Cys) + 15 tRNA(Gln) + 35 tRNA(Gly) + 13 tRNA(His) + 26 tRNA(Ile) + 55 tRNA(Leu) + 33 tRNA(Lys) + 8 tRNA(Met) + 32 tRNA(Phe) + 39 tRNA(Pro) + 32 tRNA(Ser) + 29 tRNA(Thr) + 9 tRNA(Trp) + 33 tRNA(Val) + 35 tRNA(Asp) + 29 tRNA (Glu) + PAS_chr2-1_0115_peptide  (cytoplasm)

15469. r_PAS_chr2-1_0120_peptide_translation
   1470 H2O + 735 ATP + 735 GTP + 13 L-Tyrosyl-tRNA(Tyr) + 23 L-Alanyl-tRNA(Ala) + 14 L-Arginyl-tRNA(Arg) + 20 L-Asparaginyl-tRNA(Asn) + 5 L-Cysteinyl-tRNA(Cys) + 10 L-Glutaminyl-tRNA(Gln) + 26 Glycyl-tRNA(Gly) + 6 L-Histidyl-tRNA(His) + 24 L-Isoleucyl-tRNA(Ile) + 36 L-Leucyl-tRNA(Leu) + 25 L-Lysine-tRNA (Lys) + 10 L-Methionyl-tRNA (Met) + 12 L-Phenylalanyl-tRNA(Phe) + 16 L-Prolyl-tRNA(Pro) + 37 L-Seryl-tRNA(Ser) + 25 L-Threonyl-tRNA(Thr) + L-Tryptophanyl-tRNA(Trp) + 27 L-Valyl-tRNA(Val) + 16 L-Aspartyl-tRNA(Asp) + 21 L-Glutamyl-tRNA(Glu) => 1470 H+ + 1470 Phosphate + 735 ADP + 735 GDP + 13 tRNA(Tyr) + 23 tRNA(Ala) + 14 tRNA(Arg) + 20 tRNA(Asn) + 5 tRNA(Cys) + 10 tRNA(Gln) + 26 tRNA(Gly) + 6 tRNA(His) + 24 tRNA(Ile) + 36 tRNA(Leu) + 25 tRNA(Lys) + 10 tRNA(Met) + 12 tRNA(Phe) + 16 tRNA(Pro) + 37 tRNA(Ser) + 25 tRNA(Thr) + tRNA(Trp) + 27 tRNA(Val) + 16 tRNA(Asp) + 21 tRNA (Glu) + PAS_chr2-1_0120_peptide  (cytoplasm)

15470. r_PAS_chr2-1_0121_peptide_translation
   850 H2O + 425 ATP + 425 GTP + 3 L-Tyrosyl-tRNA(Tyr) + 14 L-Alanyl-tRNA(Ala) + 10 L-Arginyl-tRNA(Arg) + 11 L-Asparaginyl-tRNA(Asn) + L-Cysteinyl-tRNA(Cys) + 10 L-Glutaminyl-tRNA(Gln) + 16 Glycyl-tRNA(Gly) + 6 L-Histidyl-tRNA(His) + 25 L-Isoleucyl-tRNA(Ile) + 22 L-Leucyl-tRNA(Leu) + 18 L-Lysine-tRNA (Lys) + 4 L-Methionyl-tRNA (Met) + 4 L-Phenylalanyl-tRNA(Phe) + 8 L-Prolyl-tRNA(Pro) + 14 L-Seryl-tRNA(Ser) + 4 L-Threonyl-tRNA(Thr) + 2 L-Tryptophanyl-tRNA(Trp) + 12 L-Valyl-tRNA(Val) + 8 L-Aspartyl-tRNA(Asp) + 20 L-Glutamyl-tRNA(Glu) => 850 H+ + 850 Phosphate + 425 ADP + 425 GDP + 3 tRNA(Tyr) + 14 tRNA(Ala) + 10 tRNA(Arg) + 11 tRNA(Asn) + tRNA(Cys) + 10 tRNA(Gln) + 16 tRNA(Gly) + 6 tRNA(His) + 25 tRNA(Ile) + 22 tRNA(Leu) + 18 tRNA(Lys) + 4 tRNA(Met) + 4 tRNA(Phe) + 8 tRNA(Pro) + 14 tRNA(Ser) + 4 tRNA(Thr) + 2 tRNA(Trp) + 12 tRNA(Val) + 8 tRNA(Asp) + 20 tRNA (Glu) + PAS_chr2-1_0121_peptide  (cytoplasm)

15471. r_PAS_chr2-1_0123_peptide_translation
   4086 H2O + 2043 ATP + 2043 GTP + 45 L-Tyrosyl-tRNA(Tyr) + 42 L-Alanyl-tRNA(Ala) + 47 L-Arginyl-tRNA(Arg) + 52 L-Asparaginyl-tRNA(Asn) + 17 L-Cysteinyl-tRNA(Cys) + 41 L-Glutaminyl-tRNA(Gln) + 51 Glycyl-tRNA(Gly) + 29 L-Histidyl-tRNA(His) + 68 L-Isoleucyl-tRNA(Ile) + 102 L-Leucyl-tRNA(Leu) + 80 L-Lysine-tRNA (Lys) + 14 L-Methionyl-tRNA (Met) + 36 L-Phenylalanyl-tRNA(Phe) + 42 L-Prolyl-tRNA(Pro) + 91 L-Seryl-tRNA(Ser) + 56 L-Threonyl-tRNA(Thr) + 18 L-Tryptophanyl-tRNA(Trp) + 64 L-Valyl-tRNA(Val) + 70 L-Aspartyl-tRNA(Asp) + 56 L-Glutamyl-tRNA(Glu) => 4086 H+ + 4086 Phosphate + 2043 ADP + 2043 GDP + 45 tRNA(Tyr) + 42 tRNA(Ala) + 47 tRNA(Arg) + 52 tRNA(Asn) + 17 tRNA(Cys) + 41 tRNA(Gln) + 51 tRNA(Gly) + 29 tRNA(His) + 68 tRNA(Ile) + 102 tRNA(Leu) + 80 tRNA(Lys) + 14 tRNA(Met) + 36 tRNA(Phe) + 42 tRNA(Pro) + 91 tRNA(Ser) + 56 tRNA(Thr) + 18 tRNA(Trp) + 64 tRNA(Val) + 70 tRNA(Asp) + 56 tRNA (Glu) + PAS_chr2-1_0123_peptide  (cytoplasm)

15472. r_PAS_chr2-1_0125_peptide_translation
   4914 H2O + 2457 ATP + 2457 GTP + 43 L-Tyrosyl-tRNA(Tyr) + 67 L-Alanyl-tRNA(Ala) + 86 L-Arginyl-tRNA(Arg) + 43 L-Asparaginyl-tRNA(Asn) + 17 L-Cysteinyl-tRNA(Cys) + 53 L-Glutaminyl-tRNA(Gln) + 83 Glycyl-tRNA(Gly) + 31 L-Histidyl-tRNA(His) + 89 L-Isoleucyl-tRNA(Ile) + 101 L-Leucyl-tRNA(Leu) + 71 L-Lysine-tRNA (Lys) + 45 L-Methionyl-tRNA (Met) + 46 L-Phenylalanyl-tRNA(Phe) + 55 L-Prolyl-tRNA(Pro) + 78 L-Seryl-tRNA(Ser) + 77 L-Threonyl-tRNA(Thr) + 9 L-Tryptophanyl-tRNA(Trp) + 66 L-Valyl-tRNA(Val) + 77 L-Aspartyl-tRNA(Asp) + 91 L-Glutamyl-tRNA(Glu) => 4914 H+ + 4914 Phosphate + 2457 ADP + 2457 GDP + 43 tRNA(Tyr) + 67 tRNA(Ala) + 86 tRNA(Arg) + 43 tRNA(Asn) + 17 tRNA(Cys) + 53 tRNA(Gln) + 83 tRNA(Gly) + 31 tRNA(His) + 89 tRNA(Ile) + 101 tRNA(Leu) + 71 tRNA(Lys) + 45 tRNA(Met) + 46 tRNA(Phe) + 55 tRNA(Pro) + 78 tRNA(Ser) + 77 tRNA(Thr) + 9 tRNA(Trp) + 66 tRNA(Val) + 77 tRNA(Asp) + 91 tRNA (Glu) + PAS_chr2-1_0125_peptide  (cytoplasm)

15473. r_PAS_chr2-1_0129_peptide_translation
   2350 H2O + 1175 ATP + 1175 GTP + 25 L-Tyrosyl-tRNA(Tyr) + 55 L-Alanyl-tRNA(Ala) + 23 L-Arginyl-tRNA(Arg) + 29 L-Asparaginyl-tRNA(Asn) + 9 L-Cysteinyl-tRNA(Cys) + 11 L-Glutaminyl-tRNA(Gln) + 46 Glycyl-tRNA(Gly) + 8 L-Histidyl-tRNA(His) + 51 L-Isoleucyl-tRNA(Ile) + 57 L-Leucyl-tRNA(Leu) + 24 L-Lysine-tRNA (Lys) + 17 L-Methionyl-tRNA (Met) + 41 L-Phenylalanyl-tRNA(Phe) + 25 L-Prolyl-tRNA(Pro) + 43 L-Seryl-tRNA(Ser) + 30 L-Threonyl-tRNA(Thr) + 14 L-Tryptophanyl-tRNA(Trp) + 39 L-Valyl-tRNA(Val) + 18 L-Aspartyl-tRNA(Asp) + 22 L-Glutamyl-tRNA(Glu) => 2350 H+ + 2350 Phosphate + 1175 ADP + 1175 GDP + 25 tRNA(Tyr) + 55 tRNA(Ala) + 23 tRNA(Arg) + 29 tRNA(Asn) + 9 tRNA(Cys) + 11 tRNA(Gln) + 46 tRNA(Gly) + 8 tRNA(His) + 51 tRNA(Ile) + 57 tRNA(Leu) + 24 tRNA(Lys) + 17 tRNA(Met) + 41 tRNA(Phe) + 25 tRNA(Pro) + 43 tRNA(Ser) + 30 tRNA(Thr) + 14 tRNA(Trp) + 39 tRNA(Val) + 18 tRNA(Asp) + 22 tRNA (Glu) + PAS_chr2-1_0129_peptide  (cytoplasm)

15474. r_PAS_chr2-1_0140_peptide_translation
   2718 H2O + 1359 ATP + 1359 GTP + 22 L-Tyrosyl-tRNA(Tyr) + 56 L-Alanyl-tRNA(Ala) + 27 L-Arginyl-tRNA(Arg) + 26 L-Asparaginyl-tRNA(Asn) + L-Cysteinyl-tRNA(Cys) + 19 L-Glutaminyl-tRNA(Gln) + 55 Glycyl-tRNA(Gly) + 6 L-Histidyl-tRNA(His) + 40 L-Isoleucyl-tRNA(Ile) + 63 L-Leucyl-tRNA(Leu) + 55 L-Lysine-tRNA (Lys) + 11 L-Methionyl-tRNA (Met) + 22 L-Phenylalanyl-tRNA(Phe) + 25 L-Prolyl-tRNA(Pro) + 35 L-Seryl-tRNA(Ser) + 47 L-Threonyl-tRNA(Thr) + L-Tryptophanyl-tRNA(Trp) + 53 L-Valyl-tRNA(Val) + 59 L-Aspartyl-tRNA(Asp) + 56 L-Glutamyl-tRNA(Glu) => 2718 H+ + 2718 Phosphate + 1359 ADP + 1359 GDP + 22 tRNA(Tyr) + 56 tRNA(Ala) + 27 tRNA(Arg) + 26 tRNA(Asn) + tRNA(Cys) + 19 tRNA(Gln) + 55 tRNA(Gly) + 6 tRNA(His) + 40 tRNA(Ile) + 63 tRNA(Leu) + 55 tRNA(Lys) + 11 tRNA(Met) + 22 tRNA(Phe) + 25 tRNA(Pro) + 35 tRNA(Ser) + 47 tRNA(Thr) + tRNA(Trp) + 53 tRNA(Val) + 59 tRNA(Asp) + 56 tRNA (Glu) + PAS_chr2-1_0140_peptide  (cytoplasm)

15475. r_PAS_chr2-1_0146_peptide_translation
   670 H2O + 335 ATP + 335 GTP + 11 L-Tyrosyl-tRNA(Tyr) + 9 L-Alanyl-tRNA(Ala) + 7 L-Arginyl-tRNA(Arg) + 12 L-Asparaginyl-tRNA(Asn) + 6 L-Glutaminyl-tRNA(Gln) + 8 Glycyl-tRNA(Gly) + 5 L-Histidyl-tRNA(His) + 7 L-Isoleucyl-tRNA(Ile) + 18 L-Leucyl-tRNA(Leu) + 13 L-Lysine-tRNA (Lys) + 4 L-Methionyl-tRNA (Met) + 6 L-Phenylalanyl-tRNA(Phe) + 6 L-Prolyl-tRNA(Pro) + 10 L-Seryl-tRNA(Ser) + 8 L-Threonyl-tRNA(Thr) + 14 L-Valyl-tRNA(Val) + 8 L-Aspartyl-tRNA(Asp) + 15 L-Glutamyl-tRNA(Glu) => 670 H+ + 670 Phosphate + 335 ADP + 335 GDP + 11 tRNA(Tyr) + 9 tRNA(Ala) + 7 tRNA(Arg) + 12 tRNA(Asn) + 6 tRNA(Gln) + 8 tRNA(Gly) + 5 tRNA(His) + 7 tRNA(Ile) + 18 tRNA(Leu) + 13 tRNA(Lys) + 4 tRNA(Met) + 6 tRNA(Phe) + 6 tRNA(Pro) + 10 tRNA(Ser) + 8 tRNA(Thr) + 14 tRNA(Val) + 8 tRNA(Asp) + 15 tRNA (Glu) + PAS_chr2-1_0146_peptide  (cytoplasm)

15476. r_PAS_chr2-1_0158_peptide_translation
   2158 H2O + 1079 ATP + 1079 GTP + 25 L-Tyrosyl-tRNA(Tyr) + 29 L-Alanyl-tRNA(Ala) + 28 L-Arginyl-tRNA(Arg) + 24 L-Asparaginyl-tRNA(Asn) + 3 L-Cysteinyl-tRNA(Cys) + 21 L-Glutaminyl-tRNA(Gln) + 31 Glycyl-tRNA(Gly) + 14 L-Histidyl-tRNA(His) + 34 L-Isoleucyl-tRNA(Ile) + 45 L-Leucyl-tRNA(Leu) + 35 L-Lysine-tRNA (Lys) + 12 L-Methionyl-tRNA (Met) + 20 L-Phenylalanyl-tRNA(Phe) + 28 L-Prolyl-tRNA(Pro) + 40 L-Seryl-tRNA(Ser) + 34 L-Threonyl-tRNA(Thr) + 2 L-Tryptophanyl-tRNA(Trp) + 39 L-Valyl-tRNA(Val) + 37 L-Aspartyl-tRNA(Asp) + 38 L-Glutamyl-tRNA(Glu) => 2158 H+ + 2158 Phosphate + 1079 ADP + 1079 GDP + 25 tRNA(Tyr) + 29 tRNA(Ala) + 28 tRNA(Arg) + 24 tRNA(Asn) + 3 tRNA(Cys) + 21 tRNA(Gln) + 31 tRNA(Gly) + 14 tRNA(His) + 34 tRNA(Ile) + 45 tRNA(Leu) + 35 tRNA(Lys) + 12 tRNA(Met) + 20 tRNA(Phe) + 28 tRNA(Pro) + 40 tRNA(Ser) + 34 tRNA(Thr) + 2 tRNA(Trp) + 39 tRNA(Val) + 37 tRNA(Asp) + 38 tRNA (Glu) + PAS_chr2-1_0158_peptide  (cytoplasm)

15477. r_PAS_chr2-1_0160_peptide_translation
   3078 H2O + 1539 ATP + 1539 GTP + 26 L-Tyrosyl-tRNA(Tyr) + 69 L-Alanyl-tRNA(Ala) + 34 L-Arginyl-tRNA(Arg) + 30 L-Asparaginyl-tRNA(Asn) + 2 L-Cysteinyl-tRNA(Cys) + 27 L-Glutaminyl-tRNA(Gln) + 41 Glycyl-tRNA(Gly) + 12 L-Histidyl-tRNA(His) + 43 L-Isoleucyl-tRNA(Ile) + 65 L-Leucyl-tRNA(Leu) + 63 L-Lysine-tRNA (Lys) + 9 L-Methionyl-tRNA (Met) + 38 L-Phenylalanyl-tRNA(Phe) + 36 L-Prolyl-tRNA(Pro) + 54 L-Seryl-tRNA(Ser) + 35 L-Threonyl-tRNA(Thr) + 9 L-Tryptophanyl-tRNA(Trp) + 70 L-Valyl-tRNA(Val) + 49 L-Aspartyl-tRNA(Asp) + 57 L-Glutamyl-tRNA(Glu) => 3078 H+ + 3078 Phosphate + 1539 ADP + 1539 GDP + 26 tRNA(Tyr) + 69 tRNA(Ala) + 34 tRNA(Arg) + 30 tRNA(Asn) + 2 tRNA(Cys) + 27 tRNA(Gln) + 41 tRNA(Gly) + 12 tRNA(His) + 43 tRNA(Ile) + 65 tRNA(Leu) + 63 tRNA(Lys) + 9 tRNA(Met) + 38 tRNA(Phe) + 36 tRNA(Pro) + 54 tRNA(Ser) + 35 tRNA(Thr) + 9 tRNA(Trp) + 70 tRNA(Val) + 49 tRNA(Asp) + 57 tRNA (Glu) + PAS_chr2-1_0160_peptide  (cytoplasm)

15478. r_PAS_chr2-1_0163_peptide_translation
   4378 H2O + 2189 ATP + 2189 GTP + 44 L-Tyrosyl-tRNA(Tyr) + 63 L-Alanyl-tRNA(Ala) + 55 L-Arginyl-tRNA(Arg) + 59 L-Asparaginyl-tRNA(Asn) + 21 L-Cysteinyl-tRNA(Cys) + 45 L-Glutaminyl-tRNA(Gln) + 54 Glycyl-tRNA(Gly) + 17 L-Histidyl-tRNA(His) + 69 L-Isoleucyl-tRNA(Ile) + 102 L-Leucyl-tRNA(Leu) + 84 L-Lysine-tRNA (Lys) + 26 L-Methionyl-tRNA (Met) + 50 L-Phenylalanyl-tRNA(Phe) + 47 L-Prolyl-tRNA(Pro) + 77 L-Seryl-tRNA(Ser) + 64 L-Threonyl-tRNA(Thr) + 8 L-Tryptophanyl-tRNA(Trp) + 70 L-Valyl-tRNA(Val) + 66 L-Aspartyl-tRNA(Asp) + 73 L-Glutamyl-tRNA(Glu) => 4378 H+ + 4378 Phosphate + 2189 ADP + 2189 GDP + 44 tRNA(Tyr) + 63 tRNA(Ala) + 55 tRNA(Arg) + 59 tRNA(Asn) + 21 tRNA(Cys) + 45 tRNA(Gln) + 54 tRNA(Gly) + 17 tRNA(His) + 69 tRNA(Ile) + 102 tRNA(Leu) + 84 tRNA(Lys) + 26 tRNA(Met) + 50 tRNA(Phe) + 47 tRNA(Pro) + 77 tRNA(Ser) + 64 tRNA(Thr) + 8 tRNA(Trp) + 70 tRNA(Val) + 66 tRNA(Asp) + 73 tRNA (Glu) + PAS_chr2-1_0163_peptide  (cytoplasm)

15479. r_PAS_chr2-1_0166_peptide_translation
   1394 H2O + 697 ATP + 697 GTP + 16 L-Tyrosyl-tRNA(Tyr) + 27 L-Alanyl-tRNA(Ala) + 14 L-Arginyl-tRNA(Arg) + 11 L-Asparaginyl-tRNA(Asn) + 2 L-Cysteinyl-tRNA(Cys) + 12 L-Glutaminyl-tRNA(Gln) + 32 Glycyl-tRNA(Gly) + 10 L-Histidyl-tRNA(His) + 16 L-Isoleucyl-tRNA(Ile) + 37 L-Leucyl-tRNA(Leu) + 13 L-Lysine-tRNA (Lys) + 10 L-Methionyl-tRNA (Met) + 19 L-Phenylalanyl-tRNA(Phe) + 13 L-Prolyl-tRNA(Pro) + 38 L-Seryl-tRNA(Ser) + 27 L-Threonyl-tRNA(Thr) + 6 L-Tryptophanyl-tRNA(Trp) + 20 L-Valyl-tRNA(Val) + 10 L-Aspartyl-tRNA(Asp) + 15 L-Glutamyl-tRNA(Glu) => 1394 H+ + 1394 Phosphate + 697 ADP + 697 GDP + 16 tRNA(Tyr) + 27 tRNA(Ala) + 14 tRNA(Arg) + 11 tRNA(Asn) + 2 tRNA(Cys) + 12 tRNA(Gln) + 32 tRNA(Gly) + 10 tRNA(His) + 16 tRNA(Ile) + 37 tRNA(Leu) + 13 tRNA(Lys) + 10 tRNA(Met) + 19 tRNA(Phe) + 13 tRNA(Pro) + 38 tRNA(Ser) + 27 tRNA(Thr) + 6 tRNA(Trp) + 20 tRNA(Val) + 10 tRNA(Asp) + 15 tRNA (Glu) + PAS_chr2-1_0166_peptide  (cytoplasm)

15480. r_PAS_chr2-1_0168_peptide_translation
   3350 H2O + 1675 ATP + 1675 GTP + 31 L-Tyrosyl-tRNA(Tyr) + 58 L-Alanyl-tRNA(Ala) + 36 L-Arginyl-tRNA(Arg) + 52 L-Asparaginyl-tRNA(Asn) + 6 L-Cysteinyl-tRNA(Cys) + 39 L-Glutaminyl-tRNA(Gln) + 61 Glycyl-tRNA(Gly) + 13 L-Histidyl-tRNA(His) + 73 L-Isoleucyl-tRNA(Ile) + 75 L-Leucyl-tRNA(Leu) + 57 L-Lysine-tRNA (Lys) + 10 L-Methionyl-tRNA (Met) + 27 L-Phenylalanyl-tRNA(Phe) + 34 L-Prolyl-tRNA(Pro) + 65 L-Seryl-tRNA(Ser) + 40 L-Threonyl-tRNA(Thr) + 8 L-Tryptophanyl-tRNA(Trp) + 58 L-Valyl-tRNA(Val) + 43 L-Aspartyl-tRNA(Asp) + 51 L-Glutamyl-tRNA(Glu) => 3350 H+ + 3350 Phosphate + 1675 ADP + 1675 GDP + 31 tRNA(Tyr) + 58 tRNA(Ala) + 36 tRNA(Arg) + 52 tRNA(Asn) + 6 tRNA(Cys) + 39 tRNA(Gln) + 61 tRNA(Gly) + 13 tRNA(His) + 73 tRNA(Ile) + 75 tRNA(Leu) + 57 tRNA(Lys) + 10 tRNA(Met) + 27 tRNA(Phe) + 34 tRNA(Pro) + 65 tRNA(Ser) + 40 tRNA(Thr) + 8 tRNA(Trp) + 58 tRNA(Val) + 43 tRNA(Asp) + 51 tRNA (Glu) + PAS_chr2-1_0168_peptide  (cytoplasm)

15481. r_PAS_chr2-1_0173_peptide_translation
   3426 H2O + 1713 ATP + 1713 GTP + 33 L-Tyrosyl-tRNA(Tyr) + 48 L-Alanyl-tRNA(Ala) + 35 L-Arginyl-tRNA(Arg) + 53 L-Asparaginyl-tRNA(Asn) + 5 L-Cysteinyl-tRNA(Cys) + 37 L-Glutaminyl-tRNA(Gln) + 51 Glycyl-tRNA(Gly) + 19 L-Histidyl-tRNA(His) + 67 L-Isoleucyl-tRNA(Ile) + 80 L-Leucyl-tRNA(Leu) + 58 L-Lysine-tRNA (Lys) + 7 L-Methionyl-tRNA (Met) + 42 L-Phenylalanyl-tRNA(Phe) + 31 L-Prolyl-tRNA(Pro) + 53 L-Seryl-tRNA(Ser) + 44 L-Threonyl-tRNA(Thr) + 19 L-Tryptophanyl-tRNA(Trp) + 61 L-Valyl-tRNA(Val) + 50 L-Aspartyl-tRNA(Asp) + 63 L-Glutamyl-tRNA(Glu) => 3426 H+ + 3426 Phosphate + 1713 ADP + 1713 GDP + 33 tRNA(Tyr) + 48 tRNA(Ala) + 35 tRNA(Arg) + 53 tRNA(Asn) + 5 tRNA(Cys) + 37 tRNA(Gln) + 51 tRNA(Gly) + 19 tRNA(His) + 67 tRNA(Ile) + 80 tRNA(Leu) + 58 tRNA(Lys) + 7 tRNA(Met) + 42 tRNA(Phe) + 31 tRNA(Pro) + 53 tRNA(Ser) + 44 tRNA(Thr) + 19 tRNA(Trp) + 61 tRNA(Val) + 50 tRNA(Asp) + 63 tRNA (Glu) + PAS_chr2-1_0173_peptide  (cytoplasm)

15482. r_PAS_chr2-1_0178_peptide_translation
   4282 H2O + 2141 ATP + 2141 GTP + 41 L-Tyrosyl-tRNA(Tyr) + 57 L-Alanyl-tRNA(Ala) + 51 L-Arginyl-tRNA(Arg) + 69 L-Asparaginyl-tRNA(Asn) + 10 L-Cysteinyl-tRNA(Cys) + 33 L-Glutaminyl-tRNA(Gln) + 54 Glycyl-tRNA(Gly) + 24 L-Histidyl-tRNA(His) + 58 L-Isoleucyl-tRNA(Ile) + 87 L-Leucyl-tRNA(Leu) + 73 L-Lysine-tRNA (Lys) + 20 L-Methionyl-tRNA (Met) + 53 L-Phenylalanyl-tRNA(Phe) + 59 L-Prolyl-tRNA(Pro) + 101 L-Seryl-tRNA(Ser) + 81 L-Threonyl-tRNA(Thr) + 9 L-Tryptophanyl-tRNA(Trp) + 66 L-Valyl-tRNA(Val) + 67 L-Aspartyl-tRNA(Asp) + 57 L-Glutamyl-tRNA(Glu) => 4282 H+ + 4282 Phosphate + 2141 ADP + 2141 GDP + 41 tRNA(Tyr) + 57 tRNA(Ala) + 51 tRNA(Arg) + 69 tRNA(Asn) + 10 tRNA(Cys) + 33 tRNA(Gln) + 54 tRNA(Gly) + 24 tRNA(His) + 58 tRNA(Ile) + 87 tRNA(Leu) + 73 tRNA(Lys) + 20 tRNA(Met) + 53 tRNA(Phe) + 59 tRNA(Pro) + 101 tRNA(Ser) + 81 tRNA(Thr) + 9 tRNA(Trp) + 66 tRNA(Val) + 67 tRNA(Asp) + 57 tRNA (Glu) + PAS_chr2-1_0178_peptide  (cytoplasm)

15483. r_PAS_chr2-1_0191_peptide_translation
   1798 H2O + 899 ATP + 899 GTP + 27 L-Tyrosyl-tRNA(Tyr) + 39 L-Alanyl-tRNA(Ala) + 15 L-Arginyl-tRNA(Arg) + 26 L-Asparaginyl-tRNA(Asn) + 4 L-Cysteinyl-tRNA(Cys) + 11 L-Glutaminyl-tRNA(Gln) + 36 Glycyl-tRNA(Gly) + 5 L-Histidyl-tRNA(His) + 22 L-Isoleucyl-tRNA(Ile) + 44 L-Leucyl-tRNA(Leu) + 32 L-Lysine-tRNA (Lys) + 8 L-Methionyl-tRNA (Met) + 15 L-Phenylalanyl-tRNA(Phe) + 18 L-Prolyl-tRNA(Pro) + 37 L-Seryl-tRNA(Ser) + 25 L-Threonyl-tRNA(Thr) + 2 L-Tryptophanyl-tRNA(Trp) + 34 L-Valyl-tRNA(Val) + 28 L-Aspartyl-tRNA(Asp) + 21 L-Glutamyl-tRNA(Glu) => 1798 H+ + 1798 Phosphate + 899 ADP + 899 GDP + 27 tRNA(Tyr) + 39 tRNA(Ala) + 15 tRNA(Arg) + 26 tRNA(Asn) + 4 tRNA(Cys) + 11 tRNA(Gln) + 36 tRNA(Gly) + 5 tRNA(His) + 22 tRNA(Ile) + 44 tRNA(Leu) + 32 tRNA(Lys) + 8 tRNA(Met) + 15 tRNA(Phe) + 18 tRNA(Pro) + 37 tRNA(Ser) + 25 tRNA(Thr) + 2 tRNA(Trp) + 34 tRNA(Val) + 28 tRNA(Asp) + 21 tRNA (Glu) + PAS_chr2-1_0191_peptide  (cytoplasm)

15484. r_PAS_chr2-1_0197_peptide_translation
   2102 H2O + 1051 ATP + 1051 GTP + 20 L-Tyrosyl-tRNA(Tyr) + 26 L-Alanyl-tRNA(Ala) + 23 L-Arginyl-tRNA(Arg) + 22 L-Asparaginyl-tRNA(Asn) + 7 L-Cysteinyl-tRNA(Cys) + 17 L-Glutaminyl-tRNA(Gln) + 39 Glycyl-tRNA(Gly) + 14 L-Histidyl-tRNA(His) + 31 L-Isoleucyl-tRNA(Ile) + 45 L-Leucyl-tRNA(Leu) + 32 L-Lysine-tRNA (Lys) + 12 L-Methionyl-tRNA (Met) + 20 L-Phenylalanyl-tRNA(Phe) + 25 L-Prolyl-tRNA(Pro) + 41 L-Seryl-tRNA(Ser) + 34 L-Threonyl-tRNA(Thr) + 17 L-Tryptophanyl-tRNA(Trp) + 42 L-Valyl-tRNA(Val) + 23 L-Aspartyl-tRNA(Asp) + 35 L-Glutamyl-tRNA(Glu) => 2102 H+ + 2102 Phosphate + 1051 ADP + 1051 GDP + 20 tRNA(Tyr) + 26 tRNA(Ala) + 23 tRNA(Arg) + 22 tRNA(Asn) + 7 tRNA(Cys) + 17 tRNA(Gln) + 39 tRNA(Gly) + 14 tRNA(His) + 31 tRNA(Ile) + 45 tRNA(Leu) + 32 tRNA(Lys) + 12 tRNA(Met) + 20 tRNA(Phe) + 25 tRNA(Pro) + 41 tRNA(Ser) + 34 tRNA(Thr) + 17 tRNA(Trp) + 42 tRNA(Val) + 23 tRNA(Asp) + 35 tRNA (Glu) + PAS_chr2-1_0197_peptide  (cytoplasm)

15485. r_PAS_chr2-1_0198_peptide_translation
   1590 H2O + 795 ATP + 795 GTP + 12 L-Tyrosyl-tRNA(Tyr) + 24 L-Alanyl-tRNA(Ala) + 20 L-Arginyl-tRNA(Arg) + 10 L-Asparaginyl-tRNA(Asn) + 2 L-Cysteinyl-tRNA(Cys) + 21 L-Glutaminyl-tRNA(Gln) + 25 Glycyl-tRNA(Gly) + 12 L-Histidyl-tRNA(His) + 17 L-Isoleucyl-tRNA(Ile) + 35 L-Leucyl-tRNA(Leu) + 29 L-Lysine-tRNA (Lys) + 3 L-Methionyl-tRNA (Met) + 21 L-Phenylalanyl-tRNA(Phe) + 27 L-Prolyl-tRNA(Pro) + 24 L-Seryl-tRNA(Ser) + 24 L-Threonyl-tRNA(Thr) + 6 L-Tryptophanyl-tRNA(Trp) + 32 L-Valyl-tRNA(Val) + 26 L-Aspartyl-tRNA(Asp) + 27 L-Glutamyl-tRNA(Glu) => 1590 H+ + 1590 Phosphate + 795 ADP + 795 GDP + 12 tRNA(Tyr) + 24 tRNA(Ala) + 20 tRNA(Arg) + 10 tRNA(Asn) + 2 tRNA(Cys) + 21 tRNA(Gln) + 25 tRNA(Gly) + 12 tRNA(His) + 17 tRNA(Ile) + 35 tRNA(Leu) + 29 tRNA(Lys) + 3 tRNA(Met) + 21 tRNA(Phe) + 27 tRNA(Pro) + 24 tRNA(Ser) + 24 tRNA(Thr) + 6 tRNA(Trp) + 32 tRNA(Val) + 26 tRNA(Asp) + 27 tRNA (Glu) + PAS_chr2-1_0198_peptide  (cytoplasm)

15486. r_PAS_chr2-1_0199_peptide_translation
   1226 H2O + 613 ATP + 613 GTP + 15 L-Tyrosyl-tRNA(Tyr) + 12 L-Alanyl-tRNA(Ala) + 9 L-Arginyl-tRNA(Arg) + 14 L-Asparaginyl-tRNA(Asn) + 4 L-Cysteinyl-tRNA(Cys) + 9 L-Glutaminyl-tRNA(Gln) + 20 Glycyl-tRNA(Gly) + 8 L-Histidyl-tRNA(His) + 26 L-Isoleucyl-tRNA(Ile) + 31 L-Leucyl-tRNA(Leu) + 22 L-Lysine-tRNA (Lys) + 7 L-Methionyl-tRNA (Met) + 17 L-Phenylalanyl-tRNA(Phe) + 15 L-Prolyl-tRNA(Pro) + 17 L-Seryl-tRNA(Ser) + 18 L-Threonyl-tRNA(Thr) + 2 L-Tryptophanyl-tRNA(Trp) + 20 L-Valyl-tRNA(Val) + 21 L-Aspartyl-tRNA(Asp) + 19 L-Glutamyl-tRNA(Glu) => 1226 H+ + 1226 Phosphate + 613 ADP + 613 GDP + 15 tRNA(Tyr) + 12 tRNA(Ala) + 9 tRNA(Arg) + 14 tRNA(Asn) + 4 tRNA(Cys) + 9 tRNA(Gln) + 20 tRNA(Gly) + 8 tRNA(His) + 26 tRNA(Ile) + 31 tRNA(Leu) + 22 tRNA(Lys) + 7 tRNA(Met) + 17 tRNA(Phe) + 15 tRNA(Pro) + 17 tRNA(Ser) + 18 tRNA(Thr) + 2 tRNA(Trp) + 20 tRNA(Val) + 21 tRNA(Asp) + 19 tRNA (Glu) + PAS_chr2-1_0199_peptide  (cytoplasm)

15487. r_PAS_chr2-1_0202_peptide_translation
   1550 H2O + 775 ATP + 775 GTP + 18 L-Tyrosyl-tRNA(Tyr) + 9 L-Alanyl-tRNA(Ala) + 9 L-Arginyl-tRNA(Arg) + 18 L-Asparaginyl-tRNA(Asn) + 5 L-Cysteinyl-tRNA(Cys) + 12 L-Glutaminyl-tRNA(Gln) + 15 Glycyl-tRNA(Gly) + 11 L-Histidyl-tRNA(His) + 22 L-Isoleucyl-tRNA(Ile) + 39 L-Leucyl-tRNA(Leu) + 28 L-Lysine-tRNA (Lys) + 11 L-Methionyl-tRNA (Met) + 29 L-Phenylalanyl-tRNA(Phe) + 15 L-Prolyl-tRNA(Pro) + 42 L-Seryl-tRNA(Ser) + 21 L-Threonyl-tRNA(Thr) + 5 L-Tryptophanyl-tRNA(Trp) + 19 L-Valyl-tRNA(Val) + 31 L-Aspartyl-tRNA(Asp) + 28 L-Glutamyl-tRNA(Glu) => 1550 H+ + 1550 Phosphate + 775 ADP + 775 GDP + 18 tRNA(Tyr) + 9 tRNA(Ala) + 9 tRNA(Arg) + 18 tRNA(Asn) + 5 tRNA(Cys) + 12 tRNA(Gln) + 15 tRNA(Gly) + 11 tRNA(His) + 22 tRNA(Ile) + 39 tRNA(Leu) + 28 tRNA(Lys) + 11 tRNA(Met) + 29 tRNA(Phe) + 15 tRNA(Pro) + 42 tRNA(Ser) + 21 tRNA(Thr) + 5 tRNA(Trp) + 19 tRNA(Val) + 31 tRNA(Asp) + 28 tRNA (Glu) + PAS_chr2-1_0202_peptide  (cytoplasm)